MEint4252_SEED_model (joshamilton/Hamilton_acI_2017): Reactions with no subsystem (part 1 of 2)
Organism: an organism or community that the file does not name
209 reactions and 143 genes.

1. aminopeptidase (rxn12636_c0)
   H+ + H2O + met-L-ala-L <=> L-Methionine + L-Alanine  (cytosol_0)
   Genes: MEint4252_CDS_1932 or MEint4252_CDS_1392

2. aminopeptidase (rxn12644_c0)
   H2O + ala-L-Thr-L <=> L-Threonine + L-Alanine  (cytosol_0)
   Genes: MEint4252_CDS_1932 or MEint4252_CDS_1392

3. aminopeptidase (rxn12640_c0)
   H2O + ala-L-glu-L <=> L-Glutamate + L-Alanine  (cytosol_0)
   Genes: MEint4252_CDS_1932 or MEint4252_CDS_1392

4. aminopeptidase (rxn12634_c0)
   H2O + gly-glu-L <=> L-Glutamate + Glycine  (cytosol_0)
   Genes: MEint4252_CDS_1932 or MEint4252_CDS_1392

5. 4-Hydroxy-L-glutamate:2-oxoglutarate aminotransferase (rxn02339_c0), EC 2.6.1.23
   4-Hydroxy-L-glutamate + 2-Oxoglutarate <=> 4-Hydroxy-2-oxoglutarate + L-Glutamate  (cytosol_0)
   Genes: MEint4252_CDS_1501 or MEint4252_CDS_1348 or MEint4252_CDS_2215 or MEint4252_CDS_1371

6. 10-Formyltetrahydrofolate:L-glutamate ligase (ADP-forming) (rxn01210_c0), EC 6.3.2.17
   10-Formyltetrahydrofolate + ATP + L-Glutamate => H+ + Phosphate + ADP + 10-Formyl-THF-L-glutamate  (cytosol_0)
   Genes: MEint4252_CDS_1741 and MEint4252_CDS_1741

7. GramNegativeBiomass auto biomass (biomass0)
   0.010648 Dianteisoheptadecanoylphosphatidylglycerol + 0.00309647 FAD + 0.00309647 2-Demethylmenaquinone 8 + 0.241799 L-Isoleucine + 0.50987 Glycine + 0.010648 Diisoheptadecanoylphosphatidylethanolamine + 0.00309647 NADP + 0.427934 L-Alanine + Protein biosynthesis + 0.0761465 L-Cysteine + 0.010648 Diisoheptadecanoylphosphatidylglycerol + 0.00309647 Zn2+ + 0.0250106 core oligosaccharide lipid A + 35.5403 H2O + 0.127801 L-Methionine + 0.154519 L-Phenylalanine + 0.0160207 dGTP + 0.0250106 Peptidoglycan polymer (n subunits) + 0.120677 L-Tyrosine + 0.00309647 CoA + 0.010648 Dianteisoheptadecanoylphosphatidylethanolamine + 0.00309647 Siroheme + 0.135407 GTP + 0.00309647 Cl- + 0.00309647 5-Methyltetrahydrofolate + 0.184355 L-Proline + 0.0908319 UTP + 0.00309647 Tetrahydrofolate + 0.00309647 Cu2+ + 0.352233 L-Valine + 0.010648 Stearoylcardiolipin (B. subtilis) + 0.00309647 10-Formyltetrahydrofolate + 0.375389 L-Leucine + 0.00309647 Spermidine + 0.00309647 Mn2+ + 0.00309647 Mg + 0.200831 L-Aspartate + 0.211073 L-Threonine + 0.285438 L-Lysine + 0.00309647 Putrescine + 0.00309647 Sulfate + 0.010648 Phosphatidylglycerol dioctadecanoyl + 0.010648 Isoheptadecanoylcardiolipin (B. subtilis) + 0.0792636 L-Histidine + 0.0472019 L-Tryptophan + RNA transcription + 0.00309647 TPP + 0.200831 L-Asparagine + 0.0250106 Bactoprenyl diphosphate + 0.179456 L-Serine + 0.219088 L-Glutamine + DNA replication + 0.00309647 Riboflavin + 0.00309647 Ca2+ + 0.0160207 dCTP + 0.00309647 Fe2+ + 0.010648 Anteisoheptadecanoylcardiolipin (B. subtilis) + 0.00309647 GSH + 0.00309647 Pyridoxal phosphate + 0.00309647 NAD + 0.00309647 Calomide + 0.00309647 Menaquinone 8 + 0.0160207 TTP + 0.00309647 Co2+ + 0.00309647 K+ + 0.0160207 dATP + 0.00309647 Ubiquinone-8 + 40.1102 ATP + 0.00309647 fe3 + 0.00309647 ACP + 0.00309647 S-Adenosyl-L-methionine + 0.0841036 CTP + 0.010648 phosphatidylethanolamine dioctadecanoyl + 0.246697 L-Arginine + 0.00309647 Heme + 0.219088 L-Glutamate => 40 ADP + 0.0250106 Peptidoglycan polymer (n-1 subunits) + 0.00309647 Dimethylbenzimidazole + 40 H+ + 0.00309647 Cobinamide + 0.00309647 apo-ACP + Biomass + 0.484601 PPi + 39.9969 Phosphate  (cytosol_0)

8. Peptidoglycan subunit synthesis (rxn10199_c0)
   Peptidoglycan polymer (n-1 subunits) + Undecaprenyl-diphospho-N-acetylmuramoyl--N-acetylglucosamine-L-ala-D-glu-meso-2-6-diaminopimeloyl-D-ala-D-ala <=> Bactoprenyl diphosphate + Peptidoglycan polymer (n subunits)  (cytosol_0)
   Genes: MEint4252_CDS_1504

9. aminopeptidase (rxn12637_c0), EC 3.4.13.18
   gly-asp-L + H2O <=> L-Aspartate + Glycine  (cytosol_0)
   Genes: MEint4252_CDS_1932 or MEint4252_CDS_1392

10. Gly-Cys aminopeptidase (rxn12844_c0), EC 3.4.11.2
   Gly-Cys + H2O <=> L-Cysteine + Glycine  (cytosol_0)
   Genes: MEint4252_CDS_1932 or MEint4252_CDS_1392

11. aminopeptidase (rxn12645_c0)
   gly-asn-L + H2O <=> L-Asparagine + Glycine  (cytosol_0)
   Genes: MEint4252_CDS_1932 or MEint4252_CDS_1392

12. Gly-Leu aminopeptidase (rxn12845_c0), EC 3.4.11.2
   Gly-Leu + H2O <=> L-Leucine + Glycine  (cytosol_0)
   Genes: MEint4252_CDS_1932 or MEint4252_CDS_1392

13. aminopeptidase (rxn12641_c0), EC 3.4.13.18
   H2O + L-alanylglycine <=> L-Alanine + Glycine  (cytosol_0)
   Genes: MEint4252_CDS_1932 or MEint4252_CDS_1392

14. aminopeptidase (rxn12646_c0), EC 3.4.13.18
   H2O + Gly-Gln <=> L-Glutamine + Glycine  (cytosol_0)
   Genes: MEint4252_CDS_1932 or MEint4252_CDS_1392

15. Gly-Phe aminopeptidase (rxn12846_c0), EC 3.4.11.2
   Gly-Phe + H2O <=> L-Phenylalanine + Glycine  (cytosol_0)
   Genes: MEint4252_CDS_1932 or MEint4252_CDS_1392

16. Gly-Try aminopeptidase (rxn12847_c0), EC 3.4.11.2
   H2O + Gly-Tyr <=> L-Tyrosine + Glycine  (cytosol_0)
   Genes: MEint4252_CDS_1932 or MEint4252_CDS_1392

17. aminopeptidase (rxn12635_c0), EC 3.4.13.18
   Gly-Met + H2O <=> L-Methionine + Glycine  (cytosol_0)
   Genes: MEint4252_CDS_1932 or MEint4252_CDS_1392

18. thiazole phosphate synthesis (rxn09310_c0)
   ATP + 1-deoxy-D-xylulose5-phosphate + L-Tyrosine + L-Cysteine => 4-Hydroxy-benzylalcohol + AMP + 4-Methyl-5--2-phosphoethyl-thiazole + L-Alanine + H2O + CO2 + PPi  (cytosol_0)
   Genes: MEint4252_CDS_1404 and unknown gene and MEint4252_CDS_2304 and unknown genes

19. aminopeptidase (rxn12633_c0), EC 3.4.13.18
   H2O + ala-L-asp-L <=> L-Aspartate + L-Alanine  (cytosol_0)
   Genes: MEint4252_CDS_1932 or MEint4252_CDS_1392

20. aminopeptidase (rxn12642_c0), EC 3.4.13.18
   H2O + Ala-His <=> L-Histidine + L-Alanine  (cytosol_0)
   Genes: MEint4252_CDS_1932 or MEint4252_CDS_1392

21. aminopeptidase (rxn12639_c0), EC 3.4.13.18
   H2O + Ala-Gln <=> L-Glutamine + L-Alanine  (cytosol_0)
   Genes: MEint4252_CDS_1932 or MEint4252_CDS_1392

22. isopentadecanoyl-lipoteichoic acid synthesis (n=24), linked, glucose substituted (rxn10304_c0), EC 2.4.1.52
   Isopentadecanoyllipoteichoic acid (n=24), linked, unsubstituted + 24 UDP-glucose <=> Isopentadecanoyllipoteichoic acid (n=24), linked, glucose substituted + 24 UDP  (cytosol_0)
   Genes: MEint4252_CDS_1921

23. 2-Methylpropanoyl-CoA:oxygen 2,3-oxidoreductase (rxn01923_c0), EC 1.3.99.2
   2 Isobutyryl-CoA + O2 => 2 Methacrylyl-CoA + 2 H2O  (cytosol_0)
   Genes: MEint4252_CDS_1809

24. 10-methyl-trans-undec-2-enoyl-ACP:NAD+ oxidoreductase (A-specific) (rxn05448_c0), EC 1.3.1.0
   H+ + NADH + 10-methyl-trans-undec-2-enoyl-ACP => NAD + 10-methyl-undecanoyl-ACP  (cytosol_0)
   Genes: MEint4252_CDS_1213

25. 10-methyl-undecanoyl-ACP:malonyl-[acyl-carrier-protein] C-acyltransferase (decarboxylating) (rxn05425_c0), EC 2.3.1.0
   H+ + Malonyl-acyl-carrierprotein- + 10-methyl-undecanoyl-ACP => 12-methyl-3-oxo-tridecanoyl-ACP + ACP + CO2  (cytosol_0)
   Genes: MEint4252_CDS_2300 and MEint4252_CDS_2298

26. 2-methylpropionyl-CoA:[acyl-carrier-protein] transferase (rxn05408_c0), EC 2.3.1.0
   ACP + Isobutyryl-CoA <=> CoA + isobutyryl-ACP  (cytosol_0)
   Genes: MEint4252_CDS_2301

27. 2-methylpropionyl-ACP:malonyl-[acyl-carrier-protein] C-acyltransferase (decarboxylating) (rxn05409_c0), EC 2.3.1.0
   H+ + Malonyl-acyl-carrierprotein- + isobutyryl-ACP => ACP + CO2 + 4-methyl-3-oxo-pentanoyl-ACP  (cytosol_0)
   Genes: MEint4252_CDS_2300 and MEint4252_CDS_2298

28. 13-methyl-tetra-decanoyl-ACP:[acyl-carrier-protein] transferase (rxn05453_c0), EC 2.3.1.0
   13-methyl-tetra-decanoyl-ACP + CoA <=> ACP + fa3coa  (cytosol_0)
   Genes: MEint4252_CDS_2301

29. isopentadecanoyl-1-acylglycerol-3-phosphate O-acyltransferase (rxn10217_c0), EC 2.3.1.51
   1-isopentadecanoyl-sn-glycerol 3-phosphate + fa3coa => 1,2-diisopentadecanoyl-sn-glycerol 3-phosphate + CoA  (cytosol_0)
   Genes: MEint4252_CDS_1915 or MEint4252_CDS_1761

30. isopentadecanoyl-phosphatidate cytidylyltransferase (rxn10223_c0), EC 2.7.7.41
   1,2-diisopentadecanoyl-sn-glycerol 3-phosphate + CTP <=> PPi + CDP-1,2-diisopentadecanoylglycerol  (cytosol_0)
   Genes: MEint4252_CDS_1247

31. isopentadecanoyl-CDPdiacylglycerol:sn-glycerol-3-phosphate 3-phosphatidyltransferase (rxn10262_c0), EC 2.7.8.5
   Glycerol-3-phosphate + CDP-1,2-diisopentadecanoylglycerol <=> Diisopentadecanoylphosphatidylglycerophosphate + CMP  (cytosol_0)
   Genes: MEint4252_CDS_2126 or MEint4252_CDS_2236 or MEint4252_CDS_2165 or MEint4252_CDS_1286

32. 14-methyl-hexa-decanoyl-ACP:[acyl-carrier-protein] transferase (rxn05452_c0), EC 2.3.1.0
   14-methyl-hexa-decanoyl-ACP + CoA <=> fa12coa + ACP  (cytosol_0)
   Genes: MEint4252_CDS_2301

33. anteisoheptadecanoyl-1-acylglycerol-3-phosphate O-acyltransferase (rxn10215_c0), EC 2.3.1.51
   1-anteisoheptadecanoyl-sn-glycerol 3-phosphate + fa12coa => 1,2-dianteisoheptadecanoyl-sn-glycerol 3-phosphate + CoA  (cytosol_0)
   Genes: MEint4252_CDS_1915 or MEint4252_CDS_1761

34. anteisoheptadecanoyl-phosphatidate cytidylyltransferase (rxn10221_c0), EC 2.7.7.41
   1,2-dianteisoheptadecanoyl-sn-glycerol 3-phosphate + CTP <=> CDP-1,2-dianteisoheptadecanoylglycerol + PPi  (cytosol_0)
   Genes: MEint4252_CDS_1247

35. anteisoheptadecanoyl-CDPdiacylglycerol:sn-glycerol-3-phosphate 3-phosphatidyltransferase (rxn10260_c0), EC 2.7.8.5
   CDP-1,2-dianteisoheptadecanoylglycerol + Glycerol-3-phosphate <=> Dianteisoheptadecanoylphosphatidylglycerophosphate + CMP  (cytosol_0)
   Genes: MEint4252_CDS_2126 or MEint4252_CDS_2236 or MEint4252_CDS_2165 or MEint4252_CDS_1286

36. stearyl-ACP:[acyl-carrier-protein] transferase (rxn05459_c0), EC 2.3.1.3
   Octodecanoyl-ACP + CoA <=> ACP + strcoa  (cytosol_0)
   Genes: MEint4252_CDS_2301

37. stearoyl-1-acylglycerol-3-phosphate O-acyltransferase (rxn10213_c0), EC 2.3.1.51
   1-octadecanoyl-sn-glycerol 3-phosphate + strcoa => 1,2-dioctadecanoyl-sn-glycerol 3-phosphate + CoA  (cytosol_0)
   Genes: MEint4252_CDS_1915 or MEint4252_CDS_1761

38. CDP-diacylglycerol synthetase (n-C18:0) (rxn08311_c0), EC 2.7.7.41
   1,2-dioctadecanoyl-sn-glycerol 3-phosphate + CTP <=> CDP-1,2-dioctadecanoylglycerol + PPi  (cytosol_0)
   Genes: MEint4252_CDS_1247

39. Phosphatidylglycerol synthase (n-C18:0) (rxn09113_c0), EC 2.7.8.5
   CDP-1,2-dioctadecanoylglycerol + Glycerol-3-phosphate <=> Phosphatidylglycerophosphate dioctadecanoyl + CMP  (cytosol_0)
   Genes: MEint4252_CDS_2126 or MEint4252_CDS_2236 or MEint4252_CDS_2165 or MEint4252_CDS_1286

40. 3-methylbutanoyl-CoA:[acyl-carrier-protein] transferase (rxn05383_c0), EC 2.3.1.0
   ACP + Isovaleryl-CoA <=> isovaleryl-ACP + CoA  (cytosol_0)
   Genes: MEint4252_CDS_2301

41. 3-methylbutanoyl-ACP:malonyl-[acyl-carrier-protein] C-acyltransferase (decarboxylating) (rxn05384_c0), EC 2.3.1.0
   H+ + isovaleryl-ACP + Malonyl-acyl-carrierprotein- => 5-methyl-3-oxo-hexanoyl-ACP + ACP + CO2  (cytosol_0)
   Genes: MEint4252_CDS_2300 and MEint4252_CDS_2298

42. 14-methyl-pentadecanoyl-ACP:[acyl-carrier-protein] transferase (rxn05456_c0), EC 2.3.1.0
   14-methyl-pentadecanoyl-ACP + CoA <=> ACP + fa6coa  (cytosol_0)
   Genes: MEint4252_CDS_2301

43. isohexadecanoyl-1-acylglycerol-3-phosphate O-acyltransferase (rxn10219_c0), EC 2.3.1.51
   1-isohexadecanoyl-sn-glycerol 3-phosphate + fa6coa => 1,2-diisohexadecanoyl-sn-glycerol 3-phosphate + CoA  (cytosol_0)
   Genes: MEint4252_CDS_1915 or MEint4252_CDS_1761

44. isohexadecanoyl-phosphatidate cytidylyltransferase (rxn10225_c0), EC 2.7.7.41
   1,2-diisohexadecanoyl-sn-glycerol 3-phosphate + CTP <=> CDP-1,2-diisohexadecanoylglycerol + PPi  (cytosol_0)
   Genes: MEint4252_CDS_1247

45. isohexadecanoyl-CDPdiacylglycerol:sn-glycerol-3-phosphate 3-phosphatidyltransferase (rxn10264_c0), EC 2.7.8.5
   CDP-1,2-diisohexadecanoylglycerol + Glycerol-3-phosphate <=> Diisohexadecanoylphosphatidylglycerophosphate + CMP  (cytosol_0)
   Genes: MEint4252_CDS_2126 or MEint4252_CDS_2236 or MEint4252_CDS_2165 or MEint4252_CDS_1286

46. 12-methyl-tridecanoyl-ACP:[acyl-carrier-protein] transferase (rxn05455_c0), EC 2.3.1.0
   12-methyl-tridecanoyl-ACP + CoA <=> ACP + fa1coa  (cytosol_0)
   Genes: MEint4252_CDS_2301

47. isotetradecanoyl-1-acylglycerol-3-phosphate O-acyltransferase (rxn10216_c0), EC 2.3.1.51
   1-isotetradecanoyl-sn-glycerol 3-phosphate + fa1coa => CoA + 1,2-diisotetradecanoyl-sn-glycerol 3-phosphate  (cytosol_0)
   Genes: MEint4252_CDS_1915 or MEint4252_CDS_1761

48. isotetradecanoyl-phosphatidate cytidylyltransferase (rxn10222_c0), EC 2.7.7.41
   1,2-diisotetradecanoyl-sn-glycerol 3-phosphate + CTP <=> CDP-1,2-diisotetradecanoylglycerol + PPi  (cytosol_0)
   Genes: MEint4252_CDS_1247

49. isotetradecanoyl-CDPdiacylglycerol:sn-glycerol-3-phosphate 3-phosphatidyltransferase (rxn10261_c0), EC 2.7.8.5
   Glycerol-3-phosphate + CDP-1,2-diisotetradecanoylglycerol <=> Diisotetradecanoylphosphatidylglycerophosphate + CMP  (cytosol_0)
   Genes: MEint4252_CDS_2126 or MEint4252_CDS_2236 or MEint4252_CDS_2165 or MEint4252_CDS_1286

50. 12-methyl-tetra-decanoyl-ACP:[acyl-carrier-protein] transferase (rxn05451_c0), EC 2.3.1.0
   12-methyl-tetra-decanoyl-ACP + CoA <=> ACP + fa4coa  (cytosol_0)
   Genes: MEint4252_CDS_2301

51. anteisopentadecanoyl-1-acylglycerol-3-phosphate O-acyltransferase (rxn10218_c0), EC 2.3.1.51
   fa4coa + 1-anteisopentadecanoyl-sn-glycerol 3-phosphate => 1,2-dianteisopentadecanoyl-sn-glycerol 3-phosphate + CoA  (cytosol_0)
   Genes: MEint4252_CDS_1915 or MEint4252_CDS_1761

52. anteisopentadecanoyl-phosphatidate cytidylyltransferase (rxn10224_c0), EC 2.7.7.41
   1,2-dianteisopentadecanoyl-sn-glycerol 3-phosphate + CTP <=> PPi + CDP-1,2-dianteisopentadecanoylglycerol  (cytosol_0)
   Genes: MEint4252_CDS_1247

53. anteisopentadecanoyl-CDPdiacylglycerol:sn-glycerol-3-phosphate 3-phosphatidyltransferase (rxn10263_c0), EC 2.7.8.5
   Glycerol-3-phosphate + CDP-1,2-dianteisopentadecanoylglycerol <=> Dianteisopentadecanoylphosphatidylglycerophosphate + CMP  (cytosol_0)
   Genes: MEint4252_CDS_2126 or MEint4252_CDS_2236 or MEint4252_CDS_2165 or MEint4252_CDS_1286

54. 2-methylbutanoyl-CoA:[acyl-carrier-protein] transferase (rxn05358_c0), EC 2.3.1.0
   ACP + 2-Methylbutyryl-CoA <=> 2-methylbutyryl-ACP + CoA  (cytosol_0)
   Genes: MEint4252_CDS_2301

55. 4-methyl-3-oxo-hexanoyl-ACP:malonyl-[acyl-carrier-protein] C-acyltransferase (decarboxylating) (rxn05359_c0), EC 2.3.1.0
   H+ + 2-methylbutyryl-ACP + Malonyl-acyl-carrierprotein- => 4-methyl-3-oxo-hexanoyl-ACP + ACP + CO2  (cytosol_0)
   Genes: MEint4252_CDS_2300 and MEint4252_CDS_2298

56. tetradecanoyl-ACP:[acyl-carrier-protein] transferase (rxn05457_c0), EC 2.3.1.1
   CoA + Myristoyl-ACP <=> ACP + Myristoyl-CoA  (cytosol_0)
   Genes: MEint4252_CDS_2301

57. myristoyl-1-acylglycerol-3-phosphate O-acyltransferase (rxn10212_c0), EC 2.3.1.51
   1-tetradecanoyl-sn-glycerol 3-phosphate + Myristoyl-CoA => 1,2-ditetradecanoyl-sn-glycerol 3-phosphate + CoA  (cytosol_0)
   Genes: MEint4252_CDS_1915 or MEint4252_CDS_1761

58. CDP-diacylglycerol synthetase (n-C14:0) (rxn08307_c0), EC 2.7.7.41
   1,2-ditetradecanoyl-sn-glycerol 3-phosphate + CTP <=> CDP-1,2-ditetradecanoylglycerol + PPi  (cytosol_0)
   Genes: MEint4252_CDS_1247

59. Phosphatidylglycerol synthase (n-C14:0) (rxn09109_c0), EC 2.7.8.5
   CDP-1,2-ditetradecanoylglycerol + Glycerol-3-phosphate <=> Phosphatidylglycerophosphate ditetradecanoyl + CMP  (cytosol_0)
   Genes: MEint4252_CDS_2126 or MEint4252_CDS_2236 or MEint4252_CDS_2165 or MEint4252_CDS_1286

60. 15-methyl-hexa-decanoyl-ACP:[acyl-carrier-protein] transferase (rxn05454_c0), EC 2.3.1.0
   15-methyl-hexa-decanoyl-ACP + CoA <=> ACP + fa11coa  (cytosol_0)
   Genes: MEint4252_CDS_2301

61. isoheptadecanoyl-1-acylglycerol-3-phosphate O-acyltransferase (rxn10214_c0), EC 2.3.1.51
   fa11coa + 1-isoheptadecanoyl-sn-glycerol 3-phosphate => 1,2-diisoheptadecanoyl-sn-glycerol 3-phosphate + CoA  (cytosol_0)
   Genes: MEint4252_CDS_1915 or MEint4252_CDS_1761

62. isoheptadecanoyl-phosphatidate cytidylyltransferase (rxn10220_c0), EC 2.7.7.41
   1,2-diisoheptadecanoyl-sn-glycerol 3-phosphate + CTP <=> CDP-1,2-diisoheptadecanoylglycerol + PPi  (cytosol_0)
   Genes: MEint4252_CDS_1247

63. isoheptadecanoyl-CDPdiacylglycerol:sn-glycerol-3-phosphate 3-phosphatidyltransferase (rxn10259_c0), EC 2.7.8.5
   CDP-1,2-diisoheptadecanoylglycerol + Glycerol-3-phosphate <=> Diisoheptadecanoylphosphatidylglycerophosphate + CMP  (cytosol_0)
   Genes: MEint4252_CDS_2126 or MEint4252_CDS_2236 or MEint4252_CDS_2165 or MEint4252_CDS_1286

64. 4-methyl-3-oxo-hexanoyl-ACP:NADP+ oxidoreductase (rxn05360_c0), EC 1.1.1.0
   4-methyl-3-oxo-hexanoyl-ACP + H+ + NADPH <=> NADP + 4-methyl-3-hydroxy-hexanoyl-ACP  (cytosol_0)
   Genes: MEint4252_CDS_1373 or MEint4252_CDS_1856 or MEint4252_CDS_1223 or MEint4252_CDS_1220 or MEint4252_CDS_2221 or MEint4252_CDS_2057 or MEint4252_CDS_1868 or MEint4252_CDS_1212 or MEint4252_CDS_2225

65. 5-methyl-3-oxo-hexanoyl-ACP:NADP+ oxidoreductase (rxn05385_c0), EC 1.1.1.0
   5-methyl-3-oxo-hexanoyl-ACP + H+ + NADPH <=> NADP + 5-methyl-3-hydroxy-hexanoyl-ACP  (cytosol_0)
   Genes: MEint4252_CDS_1373 or MEint4252_CDS_1856 or MEint4252_CDS_1223 or MEint4252_CDS_1220 or MEint4252_CDS_2221 or MEint4252_CDS_2057 or MEint4252_CDS_1868 or MEint4252_CDS_1212 or MEint4252_CDS_2225

66. 4-methyl-3-oxo-pentanoyl-ACP:NADP+ oxidoreductase (rxn05410_c0), EC 1.1.1.0
   H+ + 4-methyl-3-oxo-pentanoyl-ACP + NADPH <=> NADP + 4-methyl-3-hydroxy-pentanoyl-ACP  (cytosol_0)
   Genes: MEint4252_CDS_1373 or MEint4252_CDS_1856 or MEint4252_CDS_1223 or MEint4252_CDS_1220 or MEint4252_CDS_2221 or MEint4252_CDS_2057 or MEint4252_CDS_1868 or MEint4252_CDS_1212 or MEint4252_CDS_2225

67. 12-methyl-3-oxo-tridecanoyl-ACP:NADP+ oxidoreductase (rxn05426_c0), EC 1.1.1.0
   12-methyl-3-oxo-tridecanoyl-ACP + H+ + NADPH <=> NADP + 12-methyl-3-hydroxy-tridecanoyl-ACP  (cytosol_0)
   Genes: MEint4252_CDS_1373 or MEint4252_CDS_1856 or MEint4252_CDS_1223 or MEint4252_CDS_1220 or MEint4252_CDS_2221 or MEint4252_CDS_2057 or MEint4252_CDS_1868 or MEint4252_CDS_1212 or MEint4252_CDS_2225

68. NCAIR synthetase and NCAIR mutase (rxn05229_c0)
   ATP + AIR + H2CO3 => 5'-Phosphoribosyl-4-carboxy-5-aminoimidazole + H+ + Phosphate + ADP  (cytosol_0)
   Genes: MEint4252_CDS_1383 and MEint4252_CDS_1382

69. Poly(glycerol-phosphate) alpha-glucosyltransferase (rxn10193_c0), EC 2.4.1.52
   Prenol-45n teichoic acid + 45 UDP-glucose <=> 45 UDP + Prenol-45n teichoic acid-glucose substituted  (cytosol_0)
   Genes: MEint4252_CDS_1921

70. 3-Oxooctodecanoyl-ACP:malonyl-[acyl-carrier-protein] C-acyltransferase (decarboxylating) (rxn05460_c0), EC 2.3.1.0
   H+ + hexadecanoyl-acp + Malonyl-acyl-carrierprotein- => ACP + CO2 + 3-Oxooctodecanoyl-ACP  (cytosol_0)
   Genes: MEint4252_CDS_2300 and MEint4252_CDS_2298

71. 3-Hydroxyoctodecanoyl-ACP:NADP+ oxidoreductase (rxn05461_c0), EC 1.1.1.0
   H+ + 3-Oxooctodecanoyl-ACP + NADPH <=> NADP + 3-Hydroxyoctodecanoyl-ACP  (cytosol_0)
   Genes: MEint4252_CDS_1373 or MEint4252_CDS_1856 or MEint4252_CDS_1223 or MEint4252_CDS_1220 or MEint4252_CDS_2221 or MEint4252_CDS_2057 or MEint4252_CDS_1868 or MEint4252_CDS_1212 or MEint4252_CDS_2225

72. D-Glucose-6-phosphate ketol-isomerase (rxn00558_c0), EC 5.3.1.9
   D-glucose-6-phosphate <=> D-fructose-6-phosphate  (cytosol_0)
   Genes: MEint4252_CDS_1198

73. D-Mannose-6-phosphate ketol-isomerase (rxn00559_c0), EC 5.3.1.8
   D-mannose-6-phosphate <=> D-fructose-6-phosphate  (cytosol_0)
   Genes: MEint4252_CDS_2131 or MEint4252_CDS_2231

74. 12-methyl-trans-tetra-dec-2-enoyl-ACP:NAD+ oxidoreductase (A-specific) (rxn05437_c0), EC 1.3.1.0
   H+ + NADH + 12-methyl-trans-tetra-dec-2-enoyl-ACP => 12-methyl-tetra-decanoyl-ACP + NAD  (cytosol_0)
   Genes: MEint4252_CDS_1213

75. 12-methyl-tetra-decanoyl-ACP:malonyl-[acyl-carrier-protein] C-acyltransferase (decarboxylating) (rxn05379_c0), EC 2.3.1.0
   12-methyl-tetra-decanoyl-ACP + H+ + Malonyl-acyl-carrierprotein- => ACP + CO2 + 14-methyl-3-oxo-hexa-decanoyl-ACP  (cytosol_0)
   Genes: MEint4252_CDS_2300 and MEint4252_CDS_2298

76. 14-methyl-3-oxo-hexa-decanoyl-ACP:NADP+ oxidoreductase (rxn05380_c0), EC 1.1.1.0
   H+ + 14-methyl-3-oxo-hexa-decanoyl-ACP + NADPH <=> 14-methyl-3-hydroxy-hexa-decanoyl-ACP + NADP  (cytosol_0)
   Genes: MEint4252_CDS_1373 or MEint4252_CDS_1856 or MEint4252_CDS_1223 or MEint4252_CDS_1220 or MEint4252_CDS_2221 or MEint4252_CDS_2057 or MEint4252_CDS_1868 or MEint4252_CDS_1212 or MEint4252_CDS_2225

77. myristoyl-lipoteichoic acid synthesis (n=24), linked, N-acetylglucosamine substituted (rxn10308_c0), EC 2.7.8.-
   Myristoyllipoteichoic acid (n=24), linked, unsubstituted + 24 UDP-N-acetylglucosamine <=> 24 UDP + Myristoyllipoteichoic acid (n=24), linked, N-acetyl-D-glucosamine  (cytosol_0)
   Genes: MEint4252_CDS_2046

78. FACOAL150(ISO) (rxn05249_c0), EC 6.2.1.3
   H+ + ATP + CoA + fa3 => AMP + PPi + fa3coa  (cytosol_0)
   Genes: MEint4252_CDS_1919 or MEint4252_CDS_2271

79. Undecaprenyl-diphospho-N-acetylmuramoyl-(N-acetylglucosamine)- (rxn03409_c0), EC 6.3.1.2
   ATP + NH3 + Undecaprenyl-diphospho-N-acetylmuramoyl--N-acetylglucosamine-L-ala-D-glu-meso-2-6-diaminopimeloyl-D-ala-D-ala => H+ + Phosphate + Undecaprenyl-diphospho-N-acetylmuramoyl-(N-acetylglucosamine)-L-alanyl-D-glutaminyl-meso-2,6-diaminopimeloyl-D-alanyl-D-alanine + ADP  (cytosol_0)
   Genes: MEint4252_CDS_1587

80. rxn03931 (rxn03931_c0), EC 3.7.1.-
   H2O + DKDI => H+ + DKH  (cytosol_0)
   Genes: MEint4252_CDS_1269

81. ATP:5-dehydro-2-deoxy-D-gluconate 6-phosphotransferase (rxn03932_c0), EC 2.7.1.92
   ATP + DKH <=> DKHP + ADP  (cytosol_0)
   Genes: unknown gene and MEint4252_CDS_1265

82. Protein biosynthesis (rxn13782_c0)
   => Protein biosynthesis  (cytosol_0)
   Genes: MEint4252_CDS_1457 and unknown genes and (MEint4252_CDS_1508 or MEint4252_CDS_2007) and (MEint4252_CDS_1407 or MEint4252_CDS_1882) and unknown genes and MEint4252_CDS_1980 and unknown gene and MEint4252_CDS_1411 and MEint4252_CDS_1550 and unknown gene and MEint4252_CDS_1750 and unknown gene and MEint4252_CDS_1601 and MEint4252_CDS_1243 and unknown genes and MEint4252_CDS_1551 and MEint4252_CDS_1180 and MEint4252_CDS_1544 and unknown genes and MEint4252_CDS_1234 and MEint4252_CDS_2146 and unknown gene and MEint4252_CDS_2198 and MEint4252_CDS_1235 and MEint4252_CDS_1342 and MEint4252_CDS_1516 and unknown genes and MEint4252_CDS_1553 and MEint4252_CDS_2258 and unknown genes and (MEint4252_CDS_2009 or MEint4252_CDS_1506) and unknown genes and MEint4252_CDS_2085 and unknown gene and (MEint4252_CDS_1130 or MEint4252_CDS_1802) and unknown genes and MEint4252_CDS_1568 and unknown gene and MEint4252_CDS_1131 and unknown gene and MEint4252_CDS_1770 and MEint4252_CDS_1181 and MEint4252_CDS_1740 and MEint4252_CDS_1344 and unknown genes and MEint4252_CDS_1230 and MEint4252_CDS_2006 and unknown gene and (MEint4252_CDS_1317 or MEint4252_CDS_1179) and unknown genes and MEint4252_CDS_1353 and unknown gene and MEint4252_CDS_1232 and MEint4252_CDS_1751

83. anteisoheptadecanoyl-lipoteichoic acid synthesis (n=24), linked, glucose substituted (rxn10302_c0), EC 2.4.1.52
   24 UDP-glucose + Anteisoheptadecanoyllipoteichoic acid (n=24), linked, unsubstituted <=> Anteisoheptadecanoyllipoteichoic acid (n=24), linked, glucose substituted + 24 UDP  (cytosol_0)
   Genes: MEint4252_CDS_1921

84. anteisoheptadecanoyl-lipoteichoic acid synthesis (n=24), linked, N-acetylglucosamine substituted (rxn10311_c0), EC 2.7.8.-
   24 UDP-N-acetylglucosamine + Anteisoheptadecanoyllipoteichoic acid (n=24), linked, unsubstituted <=> 24 UDP + Anteisoheptadecanoyllipoteichoic acid (n=24), linked, N-acetyl-D-glucosamine  (cytosol_0)
   Genes: MEint4252_CDS_2046

85. trans-Octodec-2-enoyl-ACP:NAD+ oxidoreductase (A-specific) (rxn05464_c0), EC 1.3.1.0
   H+ + NADH + trans-Octodec-2-enoyl-ACP => Octodecanoyl-ACP + NAD  (cytosol_0)
   Genes: MEint4252_CDS_1213

86. DNA replication (rxn13783_c0)
   => DNA replication  (cytosol_0)
   Genes: (MEint4252_CDS_2204 or MEint4252_CDS_2115) and (MEint4252_CDS_2203 or MEint4252_CDS_2116) and MEint4252_CDS_1845 and unknown genes and MEint4252_CDS_2081 and MEint4252_CDS_1598 and unknown gene and (MEint4252_CDS_2008 or MEint4252_CDS_1507) and unknown gene and MEint4252_CDS_1340 and unknown gene and MEint4252_CDS_2067 and MEint4252_CDS_1338 and MEint4252_CDS_2199 and MEint4252_CDS_590 and MEint4252_CDS_1615 and MEint4252_CDS_2200 and MEint4252_CDS_2148 and unknown gene and MEint4252_CDS_454 and unknown gene

87. 13-methyl-trans-tetra-dec-2-enoyl-ACP:NAD+ oxidoreductase (A-specific) (rxn05443_c0), EC 1.3.1.0
   H+ + NADH + 13-methyl-trans-tetra-dec-2-enoyl-ACP => 13-methyl-tetra-decanoyl-ACP + NAD  (cytosol_0)
   Genes: MEint4252_CDS_1213

88. 13-methyl-tetra-decanoyl-ACP:malonyl-[acyl-carrier-protein] C-acyltransferase (decarboxylating) (rxn05404_c0), EC 2.3.1.0
   13-methyl-tetra-decanoyl-ACP + H+ + Malonyl-acyl-carrierprotein- => 15-methyl-3-oxo-hexa-decanoyl-ACP + ACP + CO2  (cytosol_0)
   Genes: MEint4252_CDS_2300 and MEint4252_CDS_2298

89. 15-methyl-3-oxo-hexa-decanoyl-ACP:NADP+ oxidoreductase (rxn05405_c0), EC 1.1.1.0
   15-methyl-3-oxo-hexa-decanoyl-ACP + H+ + NADPH <=> NADP + 15-methyl-3-hydroxy-hexa-decanoyl-ACP  (cytosol_0)
   Genes: MEint4252_CDS_1373 or MEint4252_CDS_1856 or MEint4252_CDS_1223 or MEint4252_CDS_1220 or MEint4252_CDS_2221 or MEint4252_CDS_2057 or MEint4252_CDS_1868 or MEint4252_CDS_1212 or MEint4252_CDS_2225

90. 1-octadec-7-enoyl-sn-glycerol 3-phosphate O-acyltransferase (n-C18:1) (rxn08089_c0), EC 2.3.1.51
   1-octadec-11-enoyl-sn-glycerol 3-phosphate + Octadecenoyl-ACP => ACP + 1,2-dioctadec-11-enoyl-sn-glycerol 3-phosphate  (cytosol_0)
   Genes: MEint4252_CDS_1915 or MEint4252_CDS_1761

91. CDP-diacylglycerol synthetase (n-C18:1) (rxn08312_c0), EC 2.7.7.41
   1,2-dioctadec-11-enoyl-sn-glycerol 3-phosphate + CTP <=> CDP-1,2-dioctadec-11-enoylglycerol + PPi  (cytosol_0)
   Genes: MEint4252_CDS_1247

92. Phosphatidylglycerol synthase (n-C18:1) (rxn09114_c0), EC 2.7.8.5
   CDP-1,2-dioctadec-11-enoylglycerol + Glycerol-3-phosphate <=> Phosphatidylglycerophosphate dioctadec-11-enoyl + CMP  (cytosol_0)
   Genes: MEint4252_CDS_2126 or MEint4252_CDS_2236 or MEint4252_CDS_2165 or MEint4252_CDS_1286

93. 6-methyl-trans-oct-2-enoyl-ACP:NAD+ oxidoreductase (A-specific) (rxn05434_c0), EC 1.3.1.0
   H+ + NADH + 6-methyl-trans-oct-2-enoyl-ACP => 6-methyl-octanoyl-ACP + NAD  (cytosol_0)
   Genes: MEint4252_CDS_1213

94. 6-methyl-octanoyl-ACP:malonyl-[acyl-carrier-protein] C-acyltransferase (decarboxylating) (rxn05367_c0), EC 2.3.1.0
   H+ + 6-methyl-octanoyl-ACP + Malonyl-acyl-carrierprotein- => ACP + CO2 + 8-methyl-3-oxo-decanoyl-ACP  (cytosol_0)
   Genes: MEint4252_CDS_2300 and MEint4252_CDS_2298

95. 8-methyl-3-oxo-decanoyl-ACP:NADP+ oxidoreductase (rxn05368_c0), EC 1.1.1.0
   H+ + 8-methyl-3-oxo-decanoyl-ACP + NADPH <=> NADP + 8-methyl-3-hydroxy-decanoyl-ACP  (cytosol_0)
   Genes: MEint4252_CDS_1373 or MEint4252_CDS_1856 or MEint4252_CDS_1223 or MEint4252_CDS_1220 or MEint4252_CDS_2221 or MEint4252_CDS_2057 or MEint4252_CDS_1868 or MEint4252_CDS_1212 or MEint4252_CDS_2225

96. anteisopentadecanoyl-lipoteichoic acid synthesis (n=24), linked, glucose substituted (rxn10305_c0), EC 2.4.1.52
   Anteisopentadecanoyllipoteichoic acid (n=24), linked, unsubstituted + 24 UDP-glucose <=> 24 UDP + Anteisopentadecanoyllipoteichoic acid (n=24), linked, glucose substituted  (cytosol_0)
   Genes: MEint4252_CDS_1921

97. succinate dehyrdogenase (rxn10126_c0)
   Ubiquinone-8 + FADH2 => FAD + Ubiquinol-8  (cytosol_0)
   Genes: unknown gene and MEint4252_CDS_2255

98. 1-tetradecanoyl-sn-glycerol 3-phosphate O-acyltransferase (n-C12:0) (rxn08083_c0), EC 2.3.1.51
   1-dodecanoyl-sn-glycerol 3-phosphate + Dodecanoyl-ACP => 1,2-didodecanoyl-sn-glycerol 3-phosphate + ACP  (cytosol_0)
   Genes: MEint4252_CDS_1915 or MEint4252_CDS_1761